ModelinRefCondition_pre4 (SystemsBioinformatics/cbmpy): Inorganic Ion Transport and Metabolism
Organism: an organism or community that the file does not name
11 reactions.
The model file names no subsystems; reactions are grouped by the subsystem or pathway that their identifiers have in BiGG, VMH, KEGG or MetaCyc, so a group may be only a fragment of its pathway.

1. iron (II) transport via ABC system (periplasm) (FE2abcpp)
   ATP [cytosol] + H2O [cytosol] + Fe2+ [periplasm] => ADP [cytosol] + H+ [cytosol] + Phosphate [cytosol] + Fe2+ [cytosol]

2. Cobalt (Co+2) ABC transporter (periplasm) (COBALT2abcpp)
   ATP [cytosol] + H2O [cytosol] + Co2+ [cytosol] => ADP [cytosol] + H+ [cytosol] + Phosphate [cytosol] + Co2+ [periplasm]

3. sulfate transport via ABC system (periplasm) (SULabcpp), EC 3.6.3.25
   ATP [cytosol] + H2O [cytosol] + Sulfate [periplasm] => ADP [cytosol] + H+ [cytosol] + Phosphate [cytosol] + Sulfate [cytosol]

4. sodium transport out via proton antiport (cytoplasm to periplasm) (NAt3pp)
   H+ [periplasm] + Sodium [cytosol] <=> H+ [cytosol] + Sodium [periplasm]

5. phosphate transport via ABC system (uptake, periplasm) (PIuabcpp), EC 3.6.3.27
   ATP [cytosol] + H2O [cytosol] + Phosphate [periplasm] => ADP [cytosol] + H+ [cytosol] + 2 Phosphate [cytosol]

6. ammonia ireversible transport (periplasm) (NH4tpp)
   H+ [periplasm] + Ammonium [periplasm] => H+ [cytosol] + Ammonium [cytosol]

7. calcium (Ca+2) transport out via proton antiport (periplasm) (CA2t3pp)
   H+ [periplasm] + Calcium [cytosol] => H+ [cytosol] + Calcium [periplasm]

8. magnesium (+2) transport in via P-type Atpase (MG2tpp)
   ATP [cytosol] + H2O [cytosol] + magnesium [periplasm] => ADP [cytosol] + H+ [cytosol] + Phosphate [cytosol] + magnesium [cytosol]

9. molybdate transport via ABC system (periplasm) (MOBDabcpp), EC 3.6.3.29
   ATP [cytosol] + H2O [cytosol] + Molybdate [periplasm] => ADP [cytosol] + H+ [cytosol] + Phosphate [cytosol] + Molybdate [cytosol]

10. Zinc (Zn+2) ABC transporter (periplasm) (ZN2abcpp), EC 3.6.3.5
   ATP [cytosol] + H2O [cytosol] + Zinc [cytosol] => ADP [cytosol] + H+ [cytosol] + Phosphate [cytosol] + Zinc [periplasm]

11. zinc (Zn+2) transport via ABC system (periplasm) (ZNabcpp), EC 3.6.3.5
   ATP [cytosol] + H2O [cytosol] + Zinc [periplasm] => ADP [cytosol] + H+ [cytosol] + Phosphate [cytosol] + Zinc [cytosol]